Peptidoglycan biosynthesis - Chlamydia trachomatis RC-J/943
KEGG pathway ctcj00550
Organism: Chlamydia trachomatis RC-J/943 (Prokaryotes > Bacteria > Chlamydiota > Chlamydia)
The steps and any description are KEGG's general ones. This genome's genes are matched to them by orthology.
Class: Metabolism > Glycan biosynthesis and metabolism

## Reactions
UDP-N-acetyl-alpha-D-glucosamine => UDP-N-acetyl-3-(1-carboxyvinyl)-D-glucosamine. Phosphoenolpyruvate + UDP-N-acetyl-alpha-D-glucosamine <=> UDP-N-acetyl-3-(1-carboxyvinyl)-D-glucosamine + Orthophosphate (R00660, EC 2.5.1.7). Catalysed by UDP-N-acetylglucosamine 1-carboxyvinyltransferase: CTRC943_02380.
UDP-N-acetyl-3-(1-carboxyvinyl)-D-glucosamine => UDP-N-acetylmuramate. UDP-N-acetylmuramate + NAD+ <=> UDP-N-acetyl-3-(1-carboxyvinyl)-D-glucosamine + NADH + H+ (R03191, EC 1.3.1.98). Catalysed by UDP-N-acetylmuramate dehydrogenase: murB (CTRC943_04425).
UDP-N-acetylmuramoyl-L-alanine => UDP-N-acetylmuramoyl-L-alanyl-D-glutamate. ATP + UDP-N-acetylmuramoyl-L-alanine + D-Glutamate <=> ADP + Orthophosphate + UDP-N-acetylmuramoyl-L-alanyl-D-glutamate (R02783, EC 6.3.2.9). Catalysed by UDP-N-acetylmuramoylalanine--D-glutamate ligase: murD (CTRC943_04015).
UDP-N-acetylmuramoyl-L-alanyl-gamma-D-glutamyl-L-lysine + D-Alanyl-D-alanine => UDPMurNAc(oyl-L-Ala-D-gamma-Glu-L-Lys-D-Ala-D-Ala). ATP + UDP-N-acetylmuramoyl-L-alanyl-gamma-D-glutamyl-L-lysine + D-Alanyl-D-alanine <=> ADP + Orthophosphate + UDPMurNAc(oyl-L-Ala-D-gamma-Glu-L-Lys-D-Ala-D-Ala) (R04573, EC 6.3.2.10). Catalysed by UDP-N-acetylmuramoyl-tripeptide--D-alanyl-D-alanine ligase: CTRC943_04005.
UDPMurNAc(oyl-L-Ala-D-gamma-Glu-L-Lys-D-Ala-D-Ala) + di-trans,poly-cis-Undecaprenyl phosphate => MurAc(oyl-L-Ala-D-gamma-Glu-L-Lys-D-Ala-D-Ala)-diphospho-undecaprenol. UDPMurNAc(oyl-L-Ala-D-gamma-Glu-L-Lys-D-Ala-D-Ala) + di-trans,poly-cis-Undecaprenyl phosphate <=> UMP + MurAc(oyl-L-Ala-D-gamma-Glu-L-Lys-D-Ala-D-Ala)-diphospho-undecaprenol (R05629, EC 2.7.8.13). Catalysed by phospho-N-acetylmuramoyl-pentapeptide-transferase: mraY (CTRC943_04010).
MurAc(oyl-L-Ala-D-gamma-Glu-L-Lys-D-Ala-D-Ala)-diphospho-undecaprenol => Undecaprenyl-diphospho-N-acetylmuramoyl-(N-acetylglucosamine)-L-alanyl-gamma-D-glutamyl-L-lysyl-D-alanyl-D-alanine. MurAc(oyl-L-Ala-D-gamma-Glu-L-Lys-D-Ala-D-Ala)-diphospho-undecaprenol + UDP-N-acetyl-alpha-D-glucosamine <=> Undecaprenyl-diphospho-N-acetylmuramoyl-(N-acetylglucosamine)-L-alanyl-gamma-D-glutamyl-L-lysyl-D-alanyl-D-alanine + UDP (R05662, EC 2.4.1.227). Catalysed by UDP-N-acetylglucosamine--N-acetylmuramyl-(pentapeptide) pyrophosphoryl-undecaprenol N-acetylglucosamine transferase: murG (CTRC943_04030).
UDP-N-acetylmuramoyl-L-alanyl-D-glutamate => UDP-N-acetylmuramoyl-L-alanyl-gamma-D-glutamyl-meso-2,6-diaminopimelate. ATP + UDP-N-acetylmuramoyl-L-alanyl-D-glutamate + meso-2,6-Diaminoheptanedioate <=> ADP + Orthophosphate + UDP-N-acetylmuramoyl-L-alanyl-gamma-D-glutamyl-meso-2,6-diaminopimelate (R02788, EC 6.3.2.13). Catalysed by UDP-N-acetylmuramoyl-L-alanyl-D-glutamate--2,6-diaminopimelate ligase: murE (CTRC943_01380).
UDP-N-acetylmuramoyl-L-alanyl-gamma-D-glutamyl-meso-2,6-diaminopimelate + D-Alanyl-D-alanine => UDP-N-acetylmuramoyl-L-alanyl-D-glutamyl-6-carboxy-L-lysyl-D-alanyl-D-alanine. ATP + UDP-N-acetylmuramoyl-L-alanyl-gamma-D-glutamyl-meso-2,6-diaminopimelate + D-Alanyl-D-alanine <=> ADP + Orthophosphate + UDP-N-acetylmuramoyl-L-alanyl-D-glutamyl-6-carboxy-L-lysyl-D-alanyl-D-alanine (R04617, EC 6.3.2.10). Catalysed by UDP-N-acetylmuramoyl-tripeptide--D-alanyl-D-alanine ligase: CTRC943_04005.
UDP-N-acetylmuramoyl-L-alanyl-D-glutamyl-6-carboxy-L-lysyl-D-alanyl-D-alanine + di-trans,poly-cis-Undecaprenyl phosphate => Undecaprenyl-diphospho-N-acetylmuramoyl-L-alanyl-D-glutamyl-meso-2,6-diaminopimeloyl-D-alanyl-D-alanine. UDP-N-acetylmuramoyl-L-alanyl-D-glutamyl-6-carboxy-L-lysyl-D-alanyl-D-alanine + di-trans,poly-cis-Undecaprenyl phosphate <=> UMP + Undecaprenyl-diphospho-N-acetylmuramoyl-L-alanyl-D-glutamyl-meso-2,6-diaminopimeloyl-D-alanyl-D-alanine (R05630, EC 2.7.8.13). Catalysed by phospho-N-acetylmuramoyl-pentapeptide-transferase: mraY.
Undecaprenyl-diphospho-N-acetylmuramoyl-L-alanyl-D-glutamyl-meso-2,6-diaminopimeloyl-D-alanyl-D-alanine => Undecaprenyl-diphospho-N-acetylmuramoyl-(N-acetylglucosamine)-L-alanyl-D-glutamyl-meso-2,6-diaminopimeloyl-D-alanyl-D-alanine. Undecaprenyl-diphospho-N-acetylmuramoyl-L-alanyl-D-glutamyl-meso-2,6-diaminopimeloyl-D-alanyl-D-alanine + UDP-N-acetyl-alpha-D-glucosamine <=> Undecaprenyl-diphospho-N-acetylmuramoyl-(N-acetylglucosamine)-L-alanyl-D-glutamyl-meso-2,6-diaminopimeloyl-D-alanyl-D-alanine + UDP (R05032, EC 2.4.1.227). Catalysed by UDP-N-acetylglucosamine--N-acetylmuramyl-(pentapeptide) pyrophosphoryl-undecaprenol N-acetylglucosamine transferase: murG.
UDP-N-acetyl-3-(1-carboxyvinyl)-D-glucosamine => UDP-N-acetylmuramate. UDP-N-acetylmuramate + NADP+ <=> UDP-N-acetyl-3-(1-carboxyvinyl)-D-glucosamine + NADPH + H+ (R03192, EC 1.3.1.98). Catalysed by UDP-N-acetylmuramate dehydrogenase: murB.
D-Alanine <=> D-Alanyl-D-alanine. ATP + 2 D-Alanine <=> ADP + Orthophosphate + D-Alanyl-D-alanine (R01150, EC 6.3.2.4). Catalysed by D-alanine-D-alanine ligase: CTRC943_04035.
trans,trans-Farnesyl diphosphate => di-trans,poly-cis-Undecaprenyl diphosphate. trans,trans-Farnesyl diphosphate + 8 Isopentenyl diphosphate <=> di-trans,poly-cis-Undecaprenyl diphosphate + 8 Diphosphate (R06447, EC 2.5.1.31). Catalysed by undecaprenyl diphosphate synthase: CTRC943_02350.

## Other genes on the map
CTRC943_01385: penicillin-binding protein [K03587; EC 3.4.16.4]
CTRC943_02890: D-alanyl-D-alanine carboxypeptidase [K07258; EC 3.4.16.4]
